A KEGG organism pathway
Organism: Bdellovibrio bacteriovorus W (Prokaryotes > Bacteria > Bdellovibrionota > Bdellovibrio)
Projected from a reference pathway through KEGG orthologs, so not all of it need apply to this organism.

Reaction sequence 1 (genes listed for only part of it)
(1) GTP => 2,5-Diamino-6-(5-phospho-D-ribosylamino)pyrimidin-4(3H)-one. GTP + 4 H2O <=> Formate + 2,5-Diamino-6-(5-phospho-D-ribosylamino)pyrimidin-4(3H)-one + 2 Orthophosphate (R00425, EC 3.5.4.25). Catalysed by 3,4-dihydroxy 2-butanone 4-phosphate synthase / GTP cyclohydrolase II: BDW_11140.
(2) 2,5-Diamino-6-(5-phospho-D-ribosylamino)pyrimidin-4(3H)-one => 5-Amino-6-(5'-phosphoribosylamino)uracil. 2,5-Diamino-6-(5-phospho-D-ribosylamino)pyrimidin-4(3H)-one + H2O <=> 5-Amino-6-(5'-phosphoribosylamino)uracil + Ammonia (R03459, EC 3.5.4.26). Catalysed by diaminohydroxyphosphoribosylaminopyrimidine deaminase / 5-amino-6-(5-phosphoribosylamino)uracil reductase: BDW_13065.
(3) 5-Amino-6-(5'-phosphoribosylamino)uracil => 5-Amino-6-(5'-phospho-D-ribitylamino)uracil. 5-Amino-6-(5'-phospho-D-ribitylamino)uracil + NADP+ <=> 5-Amino-6-(5'-phosphoribosylamino)uracil + NADPH + H+ (R03458, EC 1.1.1.193). Catalysed by diaminohydroxyphosphoribosylaminopyrimidine deaminase / 5-amino-6-(5-phosphoribosylamino)uracil reductase: BDW_13065.
(4) 5-Amino-6-(5'-phospho-D-ribitylamino)uracil => 5-Amino-6-(1-D-ribitylamino)uracil. Reaction R07280. No gene is listed for this step.
(5) New starting compound: D-Ribulose 5-phosphate => L-3,4-Dihydroxybutan-2-one 4-phosphate. D-Ribulose 5-phosphate <=> L-3,4-Dihydroxybutan-2-one 4-phosphate + Formate (R07281, EC 4.1.99.12). Catalysed by 3,4-dihydroxy 2-butanone 4-phosphate synthase / GTP cyclohydrolase II: BDW_11140.
(6) 5-Amino-6-(1-D-ribitylamino)uracil + L-3,4-Dihydroxybutan-2-one 4-phosphate => 6,7-Dimethyl-8-(D-ribityl)lumazine. 5-Amino-6-(1-D-ribitylamino)uracil + L-3,4-Dihydroxybutan-2-one 4-phosphate <=> 6,7-Dimethyl-8-(D-ribityl)lumazine + 2 H2O + Orthophosphate (R04457, EC 2.5.1.78). Catalysed by 6,7-dimethyl-8-ribityllumazine synthase: BDW_11135.
(7) 6,7-Dimethyl-8-(D-ribityl)lumazine => Riboflavin. 2 6,7-Dimethyl-8-(D-ribityl)lumazine <=> Riboflavin + 5-Amino-6-(1-D-ribitylamino)uracil (R00066, EC 2.5.1.9). Catalysed by riboflavin synthase: BDW_11145.
(8) Riboflavin => FMN. ATP + Riboflavin <=> ADP + FMN (R00549, EC 2.7.1.26). Catalysed by riboflavin kinase / FMN adenylyltransferase: BDW_05150.
(9) FMN => FAD. ATP + FMN <=> Diphosphate + FAD (R00161, EC 2.7.7.2). Catalysed by riboflavin kinase / FMN adenylyltransferase: BDW_05150.

Further reactions
- Dimethylallyl diphosphate => Dimethylallyl phosphate. Dimethylallyl diphosphate + H2O <=> Dimethylallyl phosphate + Orthophosphate (R12896, EC 3.6.1.-). Catalysed by ADP-ribose diphosphatase: BDW_11680.

Name of this pathway: Riboflavin metabolism - Bdellovibrio bacteriovorus W
KEGG pathway bbw00740
Class: Metabolism > Metabolism of cofactors and vitamins
